Transport, periplasmatic in Escherichia coli O157 H7 str 1125 (part 2 of 6)
Subsystem of AGORA2 Escherichia coli O157 H7 str 1125, a genome-scale metabolic model of Escherichia coli O157 H7 str 1125, version 2.01. It holds 1132 reactions.

175. 2-Oxoglutarate diffusion extracellular to periplasm (AKGtex)
   2-Oxoglutarate [extracellular space] <-> 2-Oxoglutarate [periplasm]

176. 2-oxoglutarate reversible transport via symport, periplasmatic (AKGt2rpp)
   2-Oxoglutarate [periplasm] + H+ [periplasm] <-> 2-Oxoglutarate [cytosol] + H+ [cytosol]

177. L-alanyl-L-aspartate diffusion extracellular to periplasm (ALAASPtex)
   L-alanyl-L-aspartate [extracellular space] <-> L-alanyl-L-aspartate [periplasm]

178. L-alanyl-L-aspartate transport via ABC system, periplasmatic (ALAASPabcpp)
   L-alanyl-L-aspartate [periplasm] + ATP [cytosol] + H2O [cytosol] -> ADP [cytosol] + L-alanyl-L-aspartate [cytosol] + H+ [cytosol] + phosphate [cytosol]

179. L-alanyl-L-glutamine diffusion extracellular to periplasm (ALAGLNtex)
   L-alanyl-L-glutamine [extracellular space] <-> L-alanyl-L-glutamine [periplasm]

180. L-alanyl-L-glutamine transport via ABC system, periplasmatic (ALAGLNabcpp)
   L-alanyl-L-glutamine [periplasm] + ATP [cytosol] + H2O [cytosol] -> ADP [cytosol] + L-alanyl-L-glutamine [cytosol] + H+ [cytosol] + phosphate [cytosol]

181. L-alanyl-L-glutamate diffusion extracellular to periplasm (ALAGLUtex)
   L-alanyl-L-glutamate [extracellular space] <-> L-alanyl-L-glutamate [periplasm]

182. L-alanyl-L-glutamate transport via ABC system, periplasmatic (ALAGLUabcpp)
   L-alanyl-L-glutamate [periplasm] + ATP [cytosol] + H2O [cytosol] -> ADP [cytosol] + L-alanyl-L-glutamate [cytosol] + H+ [cytosol] + phosphate [cytosol]

183. L-alanylglycine diffusion extracellular to periplasm (ALAGLYtex)
   L-alanylglycine [extracellular space] <-> L-alanylglycine [periplasm]

184. L-alanylglycine transport via ABC system, periplasmatic (ALAGLYabcpp)
   L-alanylglycine [periplasm] + ATP [cytosol] + H2O [cytosol] -> ADP [cytosol] + L-alanylglycine [cytosol] + H+ [cytosol] + phosphate [cytosol]

185. L-alanyl-L-histidine diffusion extracellular to periplasm (ALAHIStex)
   L-alanyl-L-histidine [extracellular space] <-> L-alanyl-L-histidine [periplasm]

186. L-alanyl-L-histidine transport via ABC system, periplasmatic (ALAHISabcpp)
   L-alanyl-L-histidine [periplasm] + ATP [cytosol] + H2O [cytosol] -> ADP [cytosol] + L-alanyl-L-histidine [cytosol] + H+ [cytosol] + phosphate [cytosol]

187. L-alanyl-L-leucine diffusion extracellular to periplasm (ALALEUtex)
   L-alanyl-L-leucine [extracellular space] <-> L-alanyl-L-leucine [periplasm]

188. L-alanyl-L-leucine transport via ABC system, periplasmatic (ALALEUabcpp)
   L-alanyl-L-leucine [periplasm] + ATP [cytosol] + H2O [cytosol] -> ADP [cytosol] + L-alanyl-L-leucine [cytosol] + H+ [cytosol] + phosphate [cytosol]

189. L-alanyl-L-threonine diffusion extracellular to periplasm (ALATHRtex)
   L-alanyl-L-threonine [extracellular space] <-> L-alanyl-L-threonine [periplasm]

190. L-alanyl-L-threonine transport via ABC system, periplasmatic (ALATHRabcpp)
   L-alanyl-L-threonine [periplasm] + ATP [cytosol] + H2O [cytosol] -> ADP [cytosol] + L-alanyl-L-threonine [cytosol] + H+ [cytosol] + phosphate [cytosol]

191. D-alanine diffusion extracellular to periplasm (ALA_Dtex)
   D-alanine [extracellular space] <-> D-alanine [periplasm]

192. D-Alanine Transport via Proton Symport, periplasmatic (DALAt2rpp)
   D-alanine [periplasm] + H+ [periplasm] <-> D-alanine [cytosol] + H+ [cytosol]

193. L-alanine diffusion extracellular to periplasm (ALA_Ltex)
   L-alanine [extracellular space] <-> L-alanine [periplasm]

194. Transport of Alanine via Pat4, periplasmatic (ALAPAT4tepp)
   L-alanine [periplasm] <-> L-alanine [cytosol]

195. L-alanine transport in via proton symport, periplasmatic (ALAt2pp)
   L-alanine [periplasm] + H+ [periplasm] -> L-alanine [cytosol] + H+ [cytosol]

196. Allantoin diffusion extracellular to periplasm (ALLTNtex)
   Allantoin [extracellular space] <-> Allantoin [periplasm]

197. Allatoin transport in via proton symport, periplasmatic (ALLTNt2rpp)
   Allantoin [periplasm] + H+ [periplasm] <-> Allantoin [cytosol] + H+ [cytosol]

198. 4-Hydroxyalprazolam Glucuronide diffusion extracellular to periplasm (ALPZ_4OH_GLCtex)
   4-Hydroxyalprazolam Glucuronide [extracellular space] <-> 4-Hydroxyalprazolam Glucuronide [periplasm]

199. Glucuronate transport in via proton symport 4-Hydroxyalprazolam Glucuronide, periplasmatic (ALPZ_4OH_GLCt2pp)
   4-Hydroxyalprazolam Glucuronide [periplasm] + H+ [periplasm] -> 4-Hydroxyalprazolam Glucuronide [cytosol] + H+ [cytosol]

200. beta-glucuronidase reaction product export 4-Hydroxyalprazolam, periplasmatic (ALPZ_4OHtepp)
   4-Hydroxyalprazolam [cytosol] -> 4-Hydroxyalprazolam [periplasm]

201. 4-Hydroxyalprazolam diffusion extracellular to periplasm (ALPZ_4OHtex)
   4-Hydroxyalprazolam [extracellular space] <-> 4-Hydroxyalprazolam [periplasm]

202. Alpha-Hydroxyalprazolam Glucuronide diffusion extracellular to periplasm (ALPZ_AOH_GLCtex)
   Alpha-Hydroxyalprazolam Glucuronide [extracellular space] <-> Alpha-Hydroxyalprazolam Glucuronide [periplasm]

203. Glucuronate transport in via proton symport Alpha-Hydroxyalprazolam Glucuronide, periplasmatic (ALPZ_AOH_GLCt2pp)
   Alpha-Hydroxyalprazolam Glucuronide [periplasm] + H+ [periplasm] -> Alpha-Hydroxyalprazolam Glucuronide [cytosol] + H+ [cytosol]

204. beta-glucuronidase reaction product export Alpha-Hydroxyalprazolam, periplasmatic (ALPZ_AOHtepp)
   Alpha-Hydroxyalprazolam [cytosol] -> Alpha-Hydroxyalprazolam [periplasm]

205. Alpha-Hydroxyalprazolam diffusion extracellular to periplasm (ALPZ_AOHtex)
   Alpha-Hydroxyalprazolam [extracellular space] <-> Alpha-Hydroxyalprazolam [periplasm]

206. Desmethylalfentanil Glucuronide (AM14 Glucuronide) diffusion extracellular to periplasm (AM14_GLCtex)
   Desmethylalfentanil Glucuronide (AM14 Glucuronide) [extracellular space] <-> Desmethylalfentanil Glucuronide (AM14 Glucuronide) [periplasm]

207. Glucuronate transport in via proton symport Desmethylalfentanil Glucuronide (AM14 Glucuronide), periplasmatic (AM14_GLCt2pp)
   Desmethylalfentanil Glucuronide (AM14 Glucuronide) [periplasm] + H+ [periplasm] -> Desmethylalfentanil Glucuronide (AM14 Glucuronide) [cytosol] + H+ [cytosol]

208. beta-glucuronidase reaction product export Desmethylalfentanil (AM14), periplasmatic (AM14tepp)
   Desmethylalfentanil (AM14) [cytosol] -> Desmethylalfentanil (AM14) [periplasm]

209. Desmethylalfentanil (AM14) diffusion extracellular to periplasm (AM14tex)
   Desmethylalfentanil (AM14) [extracellular space] <-> Desmethylalfentanil (AM14) [periplasm]

210. beta-glucuronidase reaction product export AM1c (cyclosporine), periplasmatic (AM1CCStepp)
   AM1c (cyclosporine) [cytosol] -> AM1c (cyclosporine) [periplasm]

211. AM1c (cyclosporine) diffusion extracellular to periplasm (AM1CCStex)
   AM1c (cyclosporine) [extracellular space] <-> AM1c (cyclosporine) [periplasm]

212. AM1c-glucuronide (cyclosporine) diffusion extracellular to periplasm (AM1CGLCtex)
   AM1c-glucuronide (cyclosporine) [extracellular space] <-> AM1c-glucuronide (cyclosporine) [periplasm]

213. Glucuronate transport in via proton symport AM1c-glucuronide (cyclosporine), periplasmatic (AM1CGLCt2pp)
   AM1c-glucuronide (cyclosporine) [periplasm] + H+ [periplasm] -> AM1c-glucuronide (cyclosporine) [cytosol] + H+ [cytosol]

214. N-(4-Hydroxyphenyl)Propanamide Glucuronide (AM5 Glucuronide) diffusion extracellular to periplasm (AM5_GLCtex)
   N-(4-Hydroxyphenyl)Propanamide Glucuronide (AM5 Glucuronide) [extracellular space] <-> N-(4-Hydroxyphenyl)Propanamide Glucuronide (AM5 Glucuronide) [periplasm]

215. Glucuronate transport in via proton symport N-(4-Hydroxyphenyl)Propanamide Glucuronide (AM5 Glucuronide), periplasmatic (AM5_GLCt2pp)
   N-(4-Hydroxyphenyl)Propanamide Glucuronide (AM5 Glucuronide) [periplasm] + H+ [periplasm] -> N-(4-Hydroxyphenyl)Propanamide Glucuronide (AM5 Glucuronide) [cytosol] + H+ [cytosol]

216. beta-glucuronidase reaction product export N-(4-Hydroxyphenyl)Propanamide (AM5), periplasmatic (AM5tepp)
   N-(4-Hydroxyphenyl)Propanamide (AM5) [cytosol] -> N-(4-Hydroxyphenyl)Propanamide (AM5) [periplasm]

217. N-(4-Hydroxyphenyl)Propanamide (AM5) diffusion extracellular to periplasm (AM5tex)
   N-(4-Hydroxyphenyl)Propanamide (AM5) [extracellular space] <-> N-(4-Hydroxyphenyl)Propanamide (AM5) [periplasm]

218. Desmethylnoralfentanil Glucuronide (AM6 Glucuronide) diffusion extracellular to periplasm (AM6_GLCtex)
   Desmethylnoralfentanil Glucuronide (AM6 Glucuronide) [extracellular space] <-> Desmethylnoralfentanil Glucuronide (AM6 Glucuronide) [periplasm]

219. Glucuronate transport in via proton symport Desmethylnoralfentanil Glucuronide (AM6 Glucuronide), periplasmatic (AM6_GLCt2pp)
   Desmethylnoralfentanil Glucuronide (AM6 Glucuronide) [periplasm] + H+ [periplasm] -> Desmethylnoralfentanil Glucuronide (AM6 Glucuronide) [cytosol] + H+ [cytosol]

220. beta-glucuronidase reaction product export Desmethylnoralfentanil (AM6), periplasmatic (AM6tepp)
   Desmethylnoralfentanil (AM6) [cytosol] -> Desmethylnoralfentanil (AM6) [periplasm]

221. Desmethylnoralfentanil (AM6) diffusion extracellular to periplasm (AM6tex)
   Desmethylnoralfentanil (AM6) [extracellular space] <-> Desmethylnoralfentanil (AM6) [periplasm]

222. Carboxylamiodarone Glucuronide (M19) diffusion extracellular to periplasm (AMIO_C_GLCtex)
   Carboxylamiodarone Glucuronide (M19) [extracellular space] <-> Carboxylamiodarone Glucuronide (M19) [periplasm]

223. Glucuronate transport in via proton symport Carboxylamiodarone Glucuronide (M19), periplasmatic (AMIO_C_GLCt2pp)
   Carboxylamiodarone Glucuronide (M19) [periplasm] + H+ [periplasm] -> Carboxylamiodarone Glucuronide (M19) [cytosol] + H+ [cytosol]

224. beta-glucuronidase reaction product export Carboxylamiodarone (M12), periplasmatic (AMIO_Ctepp)
   Carboxylamiodarone (M12) [cytosol] -> Carboxylamiodarone (M12) [periplasm]

225. Carboxylamiodarone (M12) diffusion extracellular to periplasm (AMIO_Ctex)
   Carboxylamiodarone (M12) [extracellular space] <-> Carboxylamiodarone (M12) [periplasm]

226. Amiodarone Glucuronide (M16) diffusion extracellular to periplasm (AMIO_GLCtex)
   Amiodarone Glucuronide (M16) [extracellular space] <-> Amiodarone Glucuronide (M16) [periplasm]

227. Glucuronate transport in via proton symport Amiodarone Glucuronide (M16), periplasmatic (AMIO_GLCt2pp)
   Amiodarone Glucuronide (M16) [periplasm] + H+ [periplasm] -> Amiodarone Glucuronide (M16) [cytosol] + H+ [cytosol]

228. beta-glucuronidase reaction product export Amiodarone, periplasmatic (AMIOtepp)
   Amiodarone [cytosol] -> Amiodarone [periplasm]

229. Amiodarone diffusion extracellular to periplasm (AMIOtex)
   Amiodarone [extracellular space] <-> Amiodarone [periplasm]

230. Amantadine M6 Glucuronide diffusion extracellular to periplasm (AMNTD_M6_GLCtex)
   Amantadine M6 Glucuronide [extracellular space] <-> Amantadine M6 Glucuronide [periplasm]

231. Glucuronate transport in via proton symport Amantadine M6 Glucuronide, periplasmatic (AMNTD_M6_GLCt2pp)
   Amantadine M6 Glucuronide [periplasm] + H+ [periplasm] -> Amantadine M6 Glucuronide [cytosol] + H+ [cytosol]

232. beta-glucuronidase reaction product export Oxidation Product Of M3 M6, periplasmatic (AMNTD_M6tepp)
   Oxidation Product Of M3 M6 [cytosol] -> Oxidation Product Of M3 M6 [periplasm]

233. Oxidation Product Of M3 M6 diffusion extracellular to periplasm (AMNTD_M6tex)
   Oxidation Product Of M3 M6 [extracellular space] <-> Oxidation Product Of M3 M6 [periplasm]

234. 4-Aminobenzoylglycine Glucuronide diffusion extracellular to periplasm (AMN_B_GLY_GLCtex)
   4-Aminobenzoylglycine Glucuronide [extracellular space] <-> 4-Aminobenzoylglycine Glucuronide [periplasm]

235. Glucuronate transport in via proton symport 4-Aminobenzoylglycine Glucuronide, periplasmatic (AMN_B_GLY_GLCt2pp)
   4-Aminobenzoylglycine Glucuronide [periplasm] + H+ [periplasm] -> 4-Aminobenzoylglycine Glucuronide [cytosol] + H+ [cytosol]

236. beta-glucuronidase reaction product export 4-Aminobenzoylglycine, periplasmatic (AMN_B_GLYtepp)
   4-Aminobenzoylglycine [cytosol] -> 4-Aminobenzoylglycine [periplasm]

237. 4-Aminobenzoylglycine diffusion extracellular to periplasm (AMN_B_GLYtex)
   4-Aminobenzoylglycine [extracellular space] <-> 4-Aminobenzoylglycine [periplasm]

238. 7-Amino Nitrozepam diffusion extracellular to periplasm (ANZPtex)
   7-Amino Nitrozepam [extracellular space] <-> 7-Amino Nitrozepam [periplasm]

239. L-arabinose diffusion extracellular to periplasm (ARAB_Ltex)
   L-arabinose [extracellular space] <-> L-arabinose [periplasm]

240. L-arabinose transport via ABC system, periplasmatic (ARBabcpp), EC 3.6.3.17
   L-arabinose [periplasm] + ATP [cytosol] + H2O [cytosol] -> ADP [cytosol] + L-arabinose [cytosol] + H+ [cytosol] + phosphate [cytosol]

241. Arbutin diffusion extracellular to periplasm (ARBTtex)
   Arbutin [extracellular space] <-> Arbutin [periplasm]

242. arbutin transport via PEP:Pyr PTS, periplasmatic (ARBTptspp)
   Arbutin [periplasm] + Phosphoenolpyruvate [cytosol] -> Arbutin 6-phosphate [cytosol] + Pyruvate [cytosol]

243. L-arginine diffusion extracellular to periplasm (ARG_Ltex)
   L-arginine [extracellular space] <-> L-arginine [periplasm]

244. Y+Lat2 Utilized Transport, periplasmatic (r1667pp)
   L-arginine [periplasm] + Ornithine [cytosol] <-> L-arginine [cytosol] + Ornithine [periplasm]

245. ornithine transport via ABC system, periplasmatic (ORNabcpp), EC 3.6.3.21
   ATP [cytosol] + H2O [cytosol] + Ornithine [periplasm] -> ADP [cytosol] + H+ [cytosol] + Ornithine [cytosol] + phosphate [cytosol]

246. putrescine/ornithine antiporter, periplasmatic (PTRCORNt7pp)
   Ornithine [cytosol] + Putrescine [periplasm] <-> Ornithine [periplasm] + Putrescine [cytosol]

247. Ornithine diffusion extracellular to periplasm (ORNtex)
   Ornithine [extracellular space] <-> Ornithine [periplasm]

248. putrescine excretion (cytosol to extracellular), periplasmatic (PTRCtex2pp)
   Putrescine [cytosol] -> Putrescine [periplasm]

249. Putrescine-ABC transport, periplasmatic (PTRCabcpp), EC 3.6.3.31
   ATP [cytosol] + H2O [cytosol] + Putrescine [periplasm] -> ADP [cytosol] + H+ [cytosol] + phosphate [cytosol] + Putrescine [cytosol]

250. putrescine transport in via proton symport, periplasmatic (PTRCt2pp)
   H+ [periplasm] + Putrescine [periplasm] -> H+ [cytosol] + Putrescine [cytosol]

251. Putrescine diffusion extracellular to periplasm (PTRCtex)
   Putrescine [extracellular space] <-> Putrescine [periplasm]

252. L-asparagine diffusion extracellular to periplasm (ASN_Ltex)
   L-asparagine [extracellular space] <-> L-asparagine [periplasm]

253. L-asparagine reversible transport via proton symport, periplasmatic (ASNt2rpp)
   L-asparagine [periplasm] + H+ [periplasm] <-> L-asparagine [cytosol] + H+ [cytosol]

254. arsenite diffusion extracellular to periplasm (ASO3tex)
   arsenite [extracellular space] <-> arsenite [periplasm]

255. arsenite transport via diffusion, periplasmatic (ASO3tpp)
   arsenite [periplasm] <-> arsenite [cytosol]

256. arsenate diffusion extracellular to periplasm (ASO4tex)
   arsenate [extracellular space] <-> arsenate [periplasm]

257. Arsenate transport via permease, periplasmatic (ASO4tpp)
   arsenate [periplasm] <-> arsenate [cytosol]

258. L-aspartate diffusion extracellular to periplasm (ASP_Ltex)
   L-aspartate [extracellular space] <-> L-aspartate [periplasm]

259. L-aspartate transport via ABC system, periplasmatic (ASPabcpp), EC 3.6.3.21
   L-aspartate [periplasm] + ATP [cytosol] + H2O [cytosol] -> ADP [cytosol] + L-aspartate [cytosol] + H+ [cytosol] + phosphate [cytosol]

260. Aspartate transport via proton symport (2 H) irreversible, periplasmatic (ASPt2_2ipp)
   L-aspartate [periplasm] + 2 H+ [periplasm] -> L-aspartate [cytosol] + 2 H+ [cytosol]

261. L-asparate transport via proton symport (3 H), periplasmatic (ASPt2_3pp)
   L-aspartate [periplasm] + 3 H+ [periplasm] -> L-aspartate [cytosol] + 3 H+ [cytosol]

262. beta-glucuronidase reaction product export atorvastatin-acid, periplasmatic (ATVACIDtepp)
   atorvastatin-acid [cytosol] -> atorvastatin-acid [periplasm]

263. atorvastatin-acid diffusion extracellular to periplasm (ATVACIDtex)
   atorvastatin-acid [extracellular space] <-> atorvastatin-acid [periplasm]

264. atorvastatin-acyl-glucuronide / G2 diffusion extracellular to periplasm (ATVACYLGLUCtex)
   atorvastatin-acyl-glucuronide / G2 [extracellular space] <-> atorvastatin-acyl-glucuronide / G2 [periplasm]

265. Glucuronate transport in via proton symport atorvastatin-acyl-glucuronide / G2, periplasmatic (ATVACYLGLUCt2pp)
   atorvastatin-acyl-glucuronide / G2 [periplasm] + H+ [periplasm] -> atorvastatin-acyl-glucuronide / G2 [cytosol] + H+ [cytosol]

266. atorvastatin-ether-glucuronide -G1 diffusion extracellular to periplasm (ATVETHGLUCtex)
   atorvastatin-ether-glucuronide -G1 [extracellular space] <-> atorvastatin-ether-glucuronide -G1 [periplasm]

267. Glucuronate transport in via proton symport atorvastatin-ether-glucuronide -G1, periplasmatic (ATVETHGLUCt2pp)
   atorvastatin-ether-glucuronide -G1 [periplasm] + H+ [periplasm] -> atorvastatin-ether-glucuronide -G1 [cytosol] + H+ [cytosol]

268. atorvastatin-lactone-ether-glucuronide / G3 diffusion extracellular to periplasm (ATVLACGLUCtex)
   atorvastatin-lactone-ether-glucuronide / G3 [extracellular space] <-> atorvastatin-lactone-ether-glucuronide / G3 [periplasm]

269. Glucuronate transport in via proton symport atorvastatin-lactone-ether-glucuronide / G3, periplasmatic (ATVLACGLUCt2pp)
   atorvastatin-lactone-ether-glucuronide / G3 [periplasm] + H+ [periplasm] -> atorvastatin-lactone-ether-glucuronide / G3 [cytosol] + H+ [cytosol]

270. beta-glucuronidase reaction product export atorvastatin-lactone, periplasmatic (ATVLACtepp)
   atorvastatin-lactone [cytosol] -> atorvastatin-lactone [periplasm]

271. atorvastatin-lactone diffusion extracellular to periplasm (ATVLACtex)
   atorvastatin-lactone [extracellular space] <-> atorvastatin-lactone [periplasm]

272. Bis-(P-Hydroxy-Phenyl)-Pyridyl-2-Methane Glucuronide diffusion extracellular to periplasm (BHPM_GLCtex)
   Bis-(P-Hydroxy-Phenyl)-Pyridyl-2-Methane Glucuronide [extracellular space] <-> Bis-(P-Hydroxy-Phenyl)-Pyridyl-2-Methane Glucuronide [periplasm]

273. Glucuronate transport in via proton symport Bis-(P-Hydroxy-Phenyl)-Pyridyl-2-Methane Glucuronide, periplasmatic (BHPM_GLCt2pp)
   Bis-(P-Hydroxy-Phenyl)-Pyridyl-2-Methane Glucuronide [periplasm] + H+ [periplasm] -> Bis-(P-Hydroxy-Phenyl)-Pyridyl-2-Methane Glucuronide [cytosol] + H+ [cytosol]

274. beta-glucuronidase reaction product export (Bis-(P-Hydroxyphenyl)-Pyridyl-2-Methane, periplasmatic (BHPMtepp)
   (Bis-(P-Hydroxyphenyl)-Pyridyl-2-Methane [cytosol] -> (Bis-(P-Hydroxyphenyl)-Pyridyl-2-Methane [periplasm]

275. (Bis-(P-Hydroxyphenyl)-Pyridyl-2-Methane diffusion extracellular to periplasm (BHPMtex)
   (Bis-(P-Hydroxyphenyl)-Pyridyl-2-Methane [extracellular space] <-> (Bis-(P-Hydroxyphenyl)-Pyridyl-2-Methane [periplasm]

276. beta-glucuronidase reaction product export BILR 355, periplasmatic (BILR_355tepp)
   BILR 355 [cytosol] -> BILR 355 [periplasm]

277. BILR 355 diffusion extracellular to periplasm (BILR_355tex)
   BILR 355 [extracellular space] <-> BILR 355 [periplasm]

278. BILR M10 diffusion extracellular to periplasm (BILR_M10tex)
   BILR M10 [extracellular space] <-> BILR M10 [periplasm]

279. Glucuronate transport in via proton symport BILR M10, periplasmatic (BILR_M10t2pp)
   BILR M10 [periplasm] + H+ [periplasm] -> BILR M10 [cytosol] + H+ [cytosol]

280. BILR M12 diffusion extracellular to periplasm (BILR_M12tex)
   BILR M12 [extracellular space] <-> BILR M12 [periplasm]

281. Glucuronate transport in via proton symport BILR M12, periplasmatic (BILR_M12t2pp)
   BILR M12 [periplasm] + H+ [periplasm] -> BILR M12 [cytosol] + H+ [cytosol]

282. beta-glucuronidase reaction product export BILR M14, periplasmatic (BILR_M14tepp)
   BILR M14 [cytosol] -> BILR M14 [periplasm]

283. BILR M14 diffusion extracellular to periplasm (BILR_M14tex)
   BILR M14 [extracellular space] <-> BILR M14 [periplasm]

284. BILR M15 diffusion extracellular to periplasm (BILR_M15tex)
   BILR M15 [extracellular space] <-> BILR M15 [periplasm]

285. Glucuronate transport in via proton symport BILR M15, periplasmatic (BILR_M15t2pp)
   BILR M15 [periplasm] + H+ [periplasm] -> BILR M15 [cytosol] + H+ [cytosol]

286. BILR M16 diffusion extracellular to periplasm (BILR_M16tex)
   BILR M16 [extracellular space] <-> BILR M16 [periplasm]

287. Glucuronate transport in via proton symport BILR M16, periplasmatic (BILR_M16t2pp)
   BILR M16 [periplasm] + H+ [periplasm] -> BILR M16 [cytosol] + H+ [cytosol]

288. beta-glucuronidase reaction product export BILR M7, periplasmatic (BILR_M7tepp)
   BILR M7 [cytosol] -> BILR M7 [periplasm]

289. BILR M7 diffusion extracellular to periplasm (BILR_M7tex)
   BILR M7 [extracellular space] <-> BILR M7 [periplasm]

290. Bosentan Glucuronide diffusion extracellular to periplasm (BSN_GLCtex)
   Bosentan Glucuronide [extracellular space] <-> Bosentan Glucuronide [periplasm]

291. Glucuronate transport in via proton symport Bosentan Glucuronide, periplasmatic (BSN_GLCt2pp)
   Bosentan Glucuronide [periplasm] + H+ [periplasm] -> Bosentan Glucuronide [cytosol] + H+ [cytosol]

292. beta-glucuronidase reaction product export Bosentan, periplasmatic (BSNtepp)
   Bosentan [cytosol] -> Bosentan [periplasm]

293. Bosentan diffusion extracellular to periplasm (BSNtex)
   Bosentan [extracellular space] <-> Bosentan [periplasm]

294. Biotin diffusion extracellular to periplasm (BTNtex)
   Biotin [extracellular space] <-> Biotin [periplasm]

295. Biotin uptake via permease (reversible), periplasmatic (BTNT5rpp)
   Biotin [periplasm] <-> Biotin [cytosol]

296. butanesulfonate diffusion extracellular to periplasm (BUTSO3tex)
   butanesulfonate [extracellular space] <-> butanesulfonate [periplasm]

297. butanesulfonate transport via ABC system, periplasmatic (BUTSO3abcpp)
   ATP [cytosol] + butanesulfonate [periplasm] + H2O [cytosol] -> ADP [cytosol] + butanesulfonate [cytosol] + H+ [cytosol] + phosphate [cytosol]

298. Benzamide transport via proton symport, periplasm (BZAMt2rpp)
   Benzamide [periplasm] + H+ [periplasm] <-> Benzamide [cytosol] + H+ [cytosol]

299. Benzoic Acid Glucuronide diffusion extracellular to periplasm (BZ_GLCtex)
   Benzoic Acid Glucuronide [extracellular space] <-> Benzoic Acid Glucuronide [periplasm]

300. Glucuronate transport in via proton symport Benzoic Acid Glucuronide, periplasmatic (BZ_GLCt2pp)
   Benzoic Acid Glucuronide [periplasm] + H+ [periplasm] -> Benzoic Acid Glucuronide [cytosol] + H+ [cytosol]

301. beta-glucuronidase reaction product export Benzoate, periplasmatic (BZtepp)
   benzoate [cytosol] -> benzoate [periplasm]

302. benzoate diffusion extracellular to periplasm (BZtex)
   benzoate [extracellular space] <-> benzoate [periplasm]

303. chenodeoxycholate diffusion extracellular to periplasm (C02528tex)
   chenodeoxycholate [extracellular space] <-> chenodeoxycholate [periplasm]

304. Bile acid transport, chenodeoxycholate, periplasmatic (BIACt2pp)
   chenodeoxycholate [periplasm] + H+ [periplasm] <-> chenodeoxycholate [cytosol] + H+ [cytosol]

305. calcium(2+) diffusion extracellular to periplasm (CA2tex), EC 3.6.3.8
   calcium(2+) [extracellular space] <-> calcium(2+) [periplasm]

306. Calcium transport via proton antiport, irreversible, periplasmatic (CAt4ipp)
   calcium(2+) [periplasm] + H+ [cytosol] -> calcium(2+) [cytosol] + H+ [periplasm]

307. S-carboxy ibuprofen glucuronide diffusion extracellular to periplasm (CARIBUPGLU_Stex)
   S-carboxy ibuprofen glucuronide [extracellular space] <-> S-carboxy ibuprofen glucuronide [periplasm]

308. Glucuronate transport in via proton symport (in),S-carboxy ibuprofen glucuronide, periplasmatic (CARIBUPGLU_St2pp)
   S-carboxy ibuprofen glucuronide [periplasm] + H+ [periplasm] -> S-carboxy ibuprofen glucuronide [cytosol] + H+ [cytosol]

309. beta-glucuronidase reaction product export,S-carboxy ibuprofen, periplasmatic (CARIBUP_Stepp)
   S-carboxy ibuprofen [cytosol] -> S-carboxy ibuprofen [periplasm]

310. S-carboxy ibuprofen diffusion extracellular to periplasm (CARIBUP_Stex)
   S-carboxy ibuprofen [extracellular space] <-> S-carboxy ibuprofen [periplasm]

311. Cob(I)alamin diffusion extracellular to periplasm (CBL1tex)
   Cob(I)alamin [extracellular space] <-> Cob(I)alamin [periplasm]

312. Cob(1)alamin transport via ABC system, periplasmatic (CBL1abcpp), EC 3.6.3.33
   ATP [cytosol] + Cob(I)alamin [periplasm] + H2O [cytosol] -> ADP [cytosol] + Cob(I)alamin [cytosol] + H+ [cytosol] + phosphate [cytosol]

313. Cobalamin secretion, periplasmatic (CBl1tepp)
   Cob(I)alamin [cytosol] -> Cob(I)alamin [periplasm]

314. Cob(II)alamin diffusion extracellular to periplasm (CBL2tex)
   Cob(II)alamin [extracellular space] <-> Cob(II)alamin [periplasm]

315. Cob(II)alamin transport via ABC system, periplasmatic (CBL2abcpp)
   ATP [cytosol] + Cob(II)alamin [periplasm] + H2O [cytosol] -> ADP [cytosol] + Cob(II)alamin [cytosol] + H+ [cytosol] + phosphate [cytosol]

316. Carbamazepine Glucuronide diffusion extracellular to periplasm (CBZ_GLCtex)
   Carbamazepine Glucuronide [extracellular space] <-> Carbamazepine Glucuronide [periplasm]

317. Glucuronate transport in via proton symport Carbamazepine Glucuronide, periplasmatic (CBZ_GLCt2pp)
   Carbamazepine Glucuronide [periplasm] + H+ [periplasm] -> Carbamazepine Glucuronide [cytosol] + H+ [cytosol]

318. beta-glucuronidase reaction product export Carbamazepine, periplasmatic (CBZtepp)
   Carbamazepine [cytosol] -> Carbamazepine [periplasm]

319. Carbamazepine diffusion extracellular to periplasm (CBZtex)
   Carbamazepine [extracellular space] <-> Carbamazepine [periplasm]

320. cadmium transport out via ABC system, periplasmatic (CD2abc1pp)
   ATP [cytosol] + Cadmium [cytosol] + H2O [cytosol] -> ADP [cytosol] + Cadmium [periplasm] + H+ [cytosol] + phosphate [cytosol]

321. Cadmium diffusion extracellular to periplasm (CD2tex)
   Cadmium [extracellular space] <-> Cadmium [periplasm]

322. CD6168 Glucuronide diffusion extracellular to periplasm (CD6168_GLCtex)
   CD6168 Glucuronide [extracellular space] <-> CD6168 Glucuronide [periplasm]

323. Glucuronate transport in via proton symport CD6168 Glucuronide, periplasmatic (CD6168_GLCt2pp)
   CD6168 Glucuronide [periplasm] + H+ [periplasm] -> CD6168 Glucuronide [cytosol] + H+ [cytosol]

324. beta-glucuronidase reaction product export CD6168, periplasmatic (CD6168tepp)
   CD6168 [cytosol] -> CD6168 [periplasm]

325. CD6168 diffusion extracellular to periplasm (CD6168tex)
   CD6168 [extracellular space] <-> CD6168 [periplasm]

326. L-cysteinylglycine diffusion extracellular to periplasm (CGLYtex)
   L-cysteinylglycine [extracellular space] <-> L-cysteinylglycine [periplasm]

327. L-cysteinylglycine transport via ABC system, periplasmatic (CGLYabcpp)
   ATP [cytosol] + L-cysteinylglycine [periplasm] + H2O [cytosol] -> ADP [cytosol] + L-cysteinylglycine [cytosol] + H+ [cytosol] + phosphate [cytosol]

328. Chloramphenicol 3-Glucuronide diffusion extracellular to periplasm (CHLPHNCL_GLCtex)
   Chloramphenicol 3-Glucuronide [extracellular space] <-> Chloramphenicol 3-Glucuronide [periplasm]

329. Glucuronate transport in via proton symport Chloramphenicol 3-Glucuronide, periplasmatic (CHLPHNCL_GLCt2pp)
   Chloramphenicol 3-Glucuronide [periplasm] + H+ [periplasm] -> Chloramphenicol 3-Glucuronide [cytosol] + H+ [cytosol]

330. beta-glucuronidase reaction product export Chloramphenicol, periplasmatic (CHLPHNCLtepp)
   Chloramphenicol [cytosol] -> Chloramphenicol [periplasm]

331. Chloramphenicol diffusion extracellular to periplasm (CHLPHNCLtex)
   Chloramphenicol [extracellular space] <-> Chloramphenicol [periplasm]

332. Cholate diffusion extracellular to periplasm (CHOLATEtex)
   Cholate [extracellular space] <-> Cholate [periplasm]

333. Bile acid transport, cholate, periplasmatic (BIACt1pp)
   Cholate [periplasm] + H+ [periplasm] <-> Cholate [cytosol] + H+ [cytosol]

334. Choline diffusion extracellular to periplasm (CHOLtex)
   Choline [extracellular space] <-> Choline [periplasm]

335. choline transport via proton symport, reversible, periplasmatic (CHLt2rpp)
   Choline [periplasm] + H+ [periplasm] <-> Choline [cytosol] + H+ [cytosol]

336. Citrate diffusion extracellular to periplasm (CITtex)
   Citrate [extracellular space] <-> Citrate [periplasm]

337. Citrate transport via succinate antiport, periplasmatic (CITt7pp)
   Citrate [periplasm] + Succinate [cytosol] <-> Citrate [cytosol] + Succinate [periplasm]

338. succinate transport via proton symport (2 H), periplasmatic (SUCCt2_2pp)
   2 H+ [periplasm] + Succinate [periplasm] -> 2 H+ [cytosol] + Succinate [cytosol]

339. Succinate transport via diffusion, periplasmatic (SUCCtpp)
   Succinate [cytosol] <-> Succinate [periplasm]

340. Succintate transport via proton symport (3 H), periplasmatic (SUCCt2_3pp)
   3 H+ [periplasm] + Succinate [periplasm] -> 3 H+ [cytosol] + Succinate [cytosol]

341. Succinate diffusion extracellular to periplasm (SUCCtex)
   Succinate [extracellular space] <-> Succinate [periplasm]

342. Carboxycelecoxib Glucuronide diffusion extracellular to periplasm (CLCXB_C_GLCtex)
   Carboxycelecoxib Glucuronide [extracellular space] <-> Carboxycelecoxib Glucuronide [periplasm]

343. Glucuronate transport in via proton symport Carboxycelecoxib Glucuronide, periplasmatic (CLCXB_C_GLCt2pp)
   Carboxycelecoxib Glucuronide [periplasm] + H+ [periplasm] -> Carboxycelecoxib Glucuronide [cytosol] + H+ [cytosol]

344. beta-glucuronidase reaction product export Carboxycelecoxib, periplasmatic (CLCXB_Ctepp)
   Carboxycelecoxib [cytosol] -> Carboxycelecoxib [periplasm]

345. Carboxycelecoxib diffusion extracellular to periplasm (CLCXB_Ctex)
   Carboxycelecoxib [extracellular space] <-> Carboxycelecoxib [periplasm]

346. Celecoxib Glucuronide diffusion extracellular to periplasm (CLCXB_GLCtex)
   Celecoxib Glucuronide [extracellular space] <-> Celecoxib Glucuronide [periplasm]

347. Glucuronate transport in via proton symport Celecoxib Glucuronide, periplasmatic (CLCXB_GLCt2pp)
   Celecoxib Glucuronide [periplasm] + H+ [periplasm] -> Celecoxib Glucuronide [cytosol] + H+ [cytosol]

348. beta-glucuronidase reaction product export Celecoxib, periplasmatic (CLCXBtepp)
   Celecoxib [cytosol] -> Celecoxib [periplasm]

349. Celecoxib diffusion extracellular to periplasm (CLCXBtex)
   Celecoxib [extracellular space] <-> Celecoxib [periplasm]

350. beta-glucuronidase reaction product export Clopidogrel Carboxylic Acid, periplasmatic (CLOBI_Ctepp)
   Clopidogrel Carboxylic Acid [cytosol] -> Clopidogrel Carboxylic Acid [periplasm]

351. Clopidogrel Carboxylic Acid diffusion extracellular to periplasm (CLOBI_Ctex)
   Clopidogrel Carboxylic Acid [extracellular space] <-> Clopidogrel Carboxylic Acid [periplasm]

352. Clopidogrel Acyl-Beta-D-Glucuronide diffusion extracellular to periplasm (CLOBI_GLCtex)
   Clopidogrel Acyl-Beta-D-Glucuronide [extracellular space] <-> Clopidogrel Acyl-Beta-D-Glucuronide [periplasm]

353. Glucuronate transport in via proton symport Clopidogrel Acyl-Beta-D-Glucuronide, periplasmatic (CLOBI_GLCt2pp)
   Clopidogrel Acyl-Beta-D-Glucuronide [periplasm] + H+ [periplasm] -> Clopidogrel Acyl-Beta-D-Glucuronide [cytosol] + H+ [cytosol]

354. Chloride diffusion extracellular to periplasm (CLtex)
   Chloride [extracellular space] <-> Chloride [periplasm]

355. Major Facilitator(MFS) TCDB:2.A.1.14.6, periplasmatic (r2137pp)
   Chloride [periplasm] <-> Chloride [cytosol]

356. carbon dioxide diffusion extracellular to periplasm (CO2tex)
   CO2 [extracellular space] <-> CO2 [periplasm]

357. CO2 Transporter via Diffusion, periplasmatic (CO2tpp)
   CO2 [periplasm] <-> CO2 [cytosol]

358. Co2+ diffusion extracellular to periplasm (COBALT2tex)
   Co2+ [extracellular space] <-> Co2+ [periplasm]

359. cobalt transport in/out via permease (no H+), periplasmatic (COBALTt5pp)
   Co2+ [cytosol] <-> Co2+ [periplasm]

360. L-Carnitine diffusion extracellular to periplasm (CRNtex)
   L-Carnitine [extracellular space] <-> L-Carnitine [periplasm]

361. Carnitine/butyrobetaine antiporter, periplasmatic (CRNt7pp)
   L-Carnitine [periplasm] + gamma-butyrobetaine [cytosol] <-> L-Carnitine [cytosol] + gamma-butyrobetaine [periplasm]

362. gamma-butyrobetaine diffusion extracellular to periplasm (GBBTNtex)
   gamma-butyrobetaine [extracellular space] <-> gamma-butyrobetaine [periplasm]

363. beta-glucuronidase reaction product export cerivastatin-M1, periplasmatic (CRVSM1tepp)
   cerivastatin-M1 [cytosol] -> cerivastatin-M1 [periplasm]

364. cerivastatin-M1 diffusion extracellular to periplasm (CRVSM1tex)
   cerivastatin-M1 [extracellular space] <-> cerivastatin-M1 [periplasm]

365. beta-glucuronidase reaction product export cerivastatin-M23, periplasmatic (CRVSM23tepp)
   cerivastatin-M23 [cytosol] -> cerivastatin-M23 [periplasm]

366. cerivastatin-M23 diffusion extracellular to periplasm (CRVSM23tex)
   cerivastatin-M23 [extracellular space] <-> cerivastatin-M23 [periplasm]

367. cytosine diffusion extracellular to periplasm (CSNtex)
   cytosine [extracellular space] <-> cytosine [periplasm]

368. cytosine transport in via proton symport, periplasmatic (CSNt2pp)
   cytosine [periplasm] + H+ [periplasm] -> cytosine [cytosol] + H+ [cytosol]

369. crotonobetaine diffusion extracellular to periplasm (CTBTtex)
   crotonobetaine [extracellular space] <-> crotonobetaine [periplasm]